One subsystem of EMBL GEMs Collinsella ihuae GD8, a genome-scale metabolic model of Collinsella ihuae GD8: 9 reactions and 5 genes.
The model file names no subsystems; reactions are grouped by the subsystem or pathway that their identifiers have in BiGG, VMH, KEGG or MetaCyc, so a group may be only a fragment of its pathway.

- H2O + Cellobiose => 2 D-Glucose in the extracellular space. Beta glucosidase  cellobiose (EC 3.2.1.21, 3.2.1.74), encoded by WP_066830001.1.
- H2O + Alpha Methyl D glucoside => D-Glucose + Methanol in the extracellular space. Beta glucosidase  methyl alpha D glucoside (EC 3.2.1.21), encoded by WP_066830001.1.
- H2O + Beta Methylglucoside => D-Glucose + Methanol in the extracellular space. Beta glucosidase (EC 3.2.1.21), encoded by WP_066830001.1.
- D Galactarate => H2O + 5 Dehydro 4 deoxy D glucarate in the cytosol. Galactarate dehydratase (EC 4.2.1.42), encoded by WP_066830183.1.
- 5 Dehydro 4 deoxy D glucarate => Pyruvate + 2 Hydroxy 3 oxopropanoate in the cytosol. 5 dehydro 4 deoxyglucarate aldolase (EC 4.1.2.20), no gene assigned.
- (R)-Glycerate + NAD+ <=> H+ + NADH + 2 Hydroxy 3 oxopropanoate in the cytosol. 2 hydroxy 3 oxopropionate reductase  NAD (EC 1.1.1, 1.1.1.60), encoded by WP_066828671.1.
- D-Glucarate => H2O + 5 Dehydro 4 deoxy D glucarate in the cytosol. Glucarate dehydratase (EC 4.2.1.40), encoded by WP_066830175.1.
- 2 Glyoxylate + H+ => CO2 + 2 Hydroxy 3 oxopropanoate in the cytosol. Glyoxalate carboligase (EC 4.1.1.47), no gene assigned.
- H2O + Salicin 6-phosphate => D-Glucose 6-phosphate + 2 Hydroxymethyl phenol in the cytosol. Salicin 6 phosphate glucohydrolase (EC 3.2.1.86), encoded by WP_066829833.1.

Subsystem: Carbohydrates and related molecules